AGORA2 Lachnospira multipara D15d: Terpenoid backbone biosynthesis
Organism: Lachnospira multipara D15d
14 reactions and 11 genes.
Reactions are grouped by the subsystem they have in other AGORA2 strains.

reaction | equation | compartment | EC | gene rule | PMID
DXPS: 1-deoxy-D-xylulose 5-phosphate synthase | Glyceraldehyde 3-phosphate + H+ + Pyruvate → CO2 + 1-deoxy-D-xylulose 5-phosphate | cytoplasm | 4.1.3.37 | C4S25_RS10715 or C4S25_RS12410 or C4S25_RS00930 | -
DXPRIr: 1-deoxy-D-xylulose reductoisomerase, reversible | 1-deoxy-D-xylulose 5-phosphate + H+ + NADPH ⇌ 2-C-methyl-D-erythritol 4-phosphate + NADP+ | cytoplasm | 1.1.1.267 | C4S25_RS06965 | -
MEPCT: 2-C-methyl-D-erythritol 4-phosphate cytidylyltransferase | 2-C-methyl-D-erythritol 4-phosphate + CTP + H+ → 4-(cytidine 5-diphospho)-2-C-methyl-D-erythritol + Diphosphate | cytoplasm | 2.7.7.60 | C4S25_RS12725 | -
CDPMEK: 4-(cytidine 5-diphospho)-2-C-methyl-D-erythritol kinase | 4-(cytidine 5-diphospho)-2-C-methyl-D-erythritol + ATP → 2-phospho-4-(cytidine 5-diphospho)-2-C-methyl-D-erythritol + ADP + H+ | cytoplasm | 2.7.1.148 | C4S25_RS03285 | -
MECDPS: 2-C-methyl-D-erythritol 2,4-cyclodiphosphate synthase | 2-phospho-4-(cytidine 5-diphospho)-2-C-methyl-D-erythritol → 2-C-methyl-D-erythritol 2,4-cyclodiphosphate + CMP | cytoplasm | 4.6.1.12 | C4S25_RS10415 | -
MECDPDH2: 2C-methyl-D-erythritol 2,4 cyclodiphosphate dehydratase | 2-C-methyl-D-erythritol 2,4-cyclodiphosphate + NADH → 1-hydroxy-2-methyl-2-(E)-butenyl 4-diphosphate + H2O + NAD+ | cytoplasm | 1.17.7.1 | C4S25_RS06955 | -
DMPPS: 1-hydroxy-2-methyl-2-(E)-butenyl 4-diphosphate reductase (dmpp) | 1-hydroxy-2-methyl-2-(E)-butenyl 4-diphosphate + H+ + NADH → Dimethylallyl diphosphate + H2O + NAD+ | cytoplasm | 1.17.1.2 | C4S25_RS00240 or C4S25_RS00245 | -
DMPPS2r: 4-hydroxy-3-methylbut-2-enyl diphosphate reductase (NADP), reversible | 1-hydroxy-2-methyl-2-(E)-butenyl 4-diphosphate + H+ + NADPH ⇌ Dimethylallyl diphosphate + H2O + NADP+ | cytoplasm | 1.17.1.2 | C4S25_RS00240 or C4S25_RS00245 | -
IPDPS: 1-hydroxy-2-methyl-2-(E)-butenyl 4-diphosphate reductase (ipdp) | 1-hydroxy-2-methyl-2-(E)-butenyl 4-diphosphate + H+ + NADH → H2O + Isopentenyl diphosphate + NAD+ | cytoplasm | 1.17.1.2 | C4S25_RS00245 or C4S25_RS00240 | -
GGTT: geranylgeranyltranstransferase | 2-trans,6-trans,10-trans-geranylgeranyl diphosphate(3-) + Isopentenyl diphosphate → all-trans-Pentaprenyl diphosphate + Diphosphate | cytoplasm | 2.5.1.81 | C4S25_RS03645 | -
PPTT: trans-pentaprenyltranstransferase | Isopentenyl diphosphate + all-trans-Pentaprenyl diphosphate → all-trans-Hexaprenyl diphosphate + Diphosphate | cytoplasm | 2.5.1.90 | C4S25_RS03645 | -
HEXTT: trans-hexaprenyltranstransferase | all-trans-Hexaprenyl diphosphate + Isopentenyl diphosphate → all-trans-Heptaprenyl diphosphate + Diphosphate | cytoplasm | 2.5.1.30 | unknown gene and C4S25_RS03645 | -
HETT: all-trans-Heptaprenyltransferase | all-trans-Heptaprenyl diphosphate + Isopentenyl diphosphate → all-trans-Octaprenyl diphosphate + Diphosphate | cytoplasm | 2.5.1.90 | - | -
IPDPS2: isopentenyl-diphosphateNAD(P)+ oxidoreductase | 1-hydroxy-2-methyl-2-(E)-butenyl 4-diphosphate + H+ + NADPH → H2O + Isopentenyl diphosphate + NADP+ | cytoplasm | 1.17.1.2 | C4S25_RS00240 or C4S25_RS00245 | -